One subsystem of 2702.98 (emmamglass/bacterialvaginosis_interactions), a genome-scale metabolic model of Gardnerella vaginalis: 6 reactions and 6 genes.
The model file names no subsystems; reactions are grouped by the subsystem or pathway that their identifiers have in BiGG, VMH, KEGG or MetaCyc, so a group may be only a fragment of its pathway.
The model names genes by KEGG entries, such as gvg:HMPREF0421_20264. These are probably homologs, not this organism's own genes.

1. 1D-myo-inositol-3-phosphate lyase (isomerizing), EC 5.5.1.4
   6-O-phosphonato-alpha-D-glucopyranose → Inositol 3-phosphate  (cytosol)
   Genes: gvg:HMPREF0421_20264

2. Myo-Inositol-1(Or 4)-Monophosphatase, EC 3.1.3.25
   H2O + Inositol 3-phosphate → Phosphate + L-Inositol  (cytosol)
   Genes: gvg:HMPREF0421_20796

3. Hexokinase, EC 2.7.1.1, 2.7.1.2
   ATP + D-Glucose ⇌ ADP + H+ + D-glucose-6-phosphate  (cytosol)
   Genes: gvg:HMPREF0421_20174

4. Dtdp-4-Dehydrorhamnose Reductase, EC 1.1.1.133
   dTDP-4-oxo-L-rhamnose + NADPH + H+ ⇌ dTDP-rhamnose + NADP  (cytosol)
   Genes: aos:AXE84_07825

5. Dttp:Alpha-D-Glucose-1-Phosphate Thymidylyltransferase, EC 2.7.7.24
   TTP + Glucose-1-phosphate ⇌ PPi + dTDPglucose  (cytosol)
   Genes: gvg:HMPREF0421_20399

6. Dtdp-Glucose 4,6-Dehydratase, EC 4.2.1.46
   dTDPglucose → dTDP-4-oxo-6-deoxy-D-glucose + H2O  (cytosol)
   Genes: gvh:HMPREF9231_1155

Genes: gvg:HMPREF0421_20264, gvg:HMPREF0421_20174, aos:AXE84_07825, gvg:HMPREF0421_20399, gvg:HMPREF0421_20796, gvh:HMPREF9231_1155

Subsystem: Streptomycin biosynthesis